Organism: Bacteroides sp. D1
Category: Metabolite Pathway / Metabolic
Propagated by homology from SMP0000906

Summary
The synthesis of amino sugars and nucleotide sugars starts with the phosphorylation of N-Acetylmuramic acid (MurNac) through its transport from the periplasmic space to the cytoplasm. Once in the cytoplasm, MurNac and water undergo a reversible reaction through a N-acetylmuramic acid 6-phosphate etherase, producing a D-lactic acid and N-Acetyl-D-Glucosamine 6-phosphate. This latter compound can also be introduced into the cytoplasm through a phosphorylating PTS permase in the inner membrane that allows for the transport of N-Acetyl-D-glucosamine from the periplasmic space. N-Acetyl-D-Glucosamine 6-phosphate can also be obtained from chitin dependent reactions. Chitin is hydrated through a bifunctional chitinase to produce chitobiose. This in turn gets hydrated by a beta-hexosaminidase to produce N-acetyl-D-glucosamine. The latter undergoes an atp dependent phosphorylation leading to the production of N-Acetyl-D-Glucosamine 6-phosphate. N-Acetyl-D-Glucosamine 6-phosphate is then be deacetylated in order to produce Glucosamine 6-phosphate through a N-acetylglucosamine-6-phosphate deacetylase. This compound can either be isomerized or deaminated into Beta-D-fructofuranose 6-phosphate through a glucosamine-fructose-6-phosphate aminotransferase and a glucosamine-6-phosphate deaminase respectively. Glucosamine 6-phosphate undergoes a reversible reaction to glucosamine 1 phosphate through a phosphoglucosamine mutase. This compound is then acetylated through a bifunctional protein glmU to produce a N-Acetyl glucosamine 1-phosphate. N-Acetyl glucosamine 1-phosphate enters the nucleotide sugar synthesis by reacting with UTP and hydrogen ion through a bifunctional protein glmU releasing pyrophosphate and a Uridine diphosphate-N-acetylglucosamine.This compound can either be isomerized into a UDP-N-acetyl-D-mannosamine or undergo a reaction with phosphoenolpyruvic acid through UDP-N-acetylglucosamine 1-carboxyvinyltransferase releasing a phosphate and a UDP-N-Acetyl-alpha-D-glucosamine-enolpyruvate. UDP-N-acetyl-D-mannosamine undergoes a NAD dependent dehydrogenation through a UDP-N-acetyl-D-mannosamine dehydrogenase, releasing NADH, a hydrogen ion and a UDP-N-Acetyl-alpha-D-mannosaminuronate, This compound is then used in the production of enterobacterial common antigens. UDP-N-Acetyl-alpha-D-glucosamine-enolpyruvate is reduced through a NADPH dependent UDP-N-acetylenolpyruvoylglucosamine reductase, releasing a NADP and a UDP-N-acetyl-alpha-D-muramate. This compound is involved in the D-glutamine and D-glutamate metabolism.

Pathway: Amino Sugar and Nucleotide Sugar Metabolism II (SMP0437329)